Folate metabolism in Enterococcus faecalis TX0309A
Subsystem of AGORA2 Enterococcus faecalis TX0309A, a genome-scale metabolic model of Enterococcus faecalis TX0309A, version 2.01. It holds 27 reactions and 30 genes.

- chorismate + L-glutamine -> 4-amino-4-deoxychorismate + L-glutamate in the cytosol. 4-amino-4-deoxychorismate synthase (EC 2.6.1.85), no gene assigned.
- 4-amino-4-deoxychorismate -> 4-Aminobenzoate + proton + Pyruvate in the cytosol. 4-aminobenzoate synthase (EC 4.1.3.38), encoded by WP_002387309.1.
- 2-Amino-4-hydroxy-6-hydroxymethyl-7,8-dihydropteridine + 4-Aminobenzoate -> Dihydropteroate + Water in the cytosol. dihydropteroate synthase (EC 2.5.1.15), encoded by (HMPREF9506_RS14410 or WP_002387594.1) or WP_002379447.1.
- ATP + Dihydropteroate + L-glutamate -> ADP + 7,8-Dihydrofolate + proton + hydrogenphosphate in the cytosol. dihydrofolate synthase (EC 6.3.2.12), encoded by 749503.3.153_11_19.peg.
- 7,8-Dihydrofolate + Nicotinamide adenine dinucleotide phosphate <-> Folate + Nicotinamide adenine dinucleotide phosphate - reduced in the cytosol. dihydrofolate reductase (EC 1.5.1.3), encoded by WP_002386810.1 or WP_002355209.1 or HMPREF9506_RS16010.
- 7,8-Dihydrofolate + proton + Nicotinamide adenine dinucleotide phosphate - reduced <-> Nicotinamide adenine dinucleotide phosphate + 5,6,7,8-Tetrahydrofolate in the cytosol. Dihydrofolate Reductase (EC 1.5.1.3), encoded by 749503.3.2369_12.peg or 749503.3.791_12.peg.
- 5-formyltetrahydrofolate(2-) + L-glutamate <-> proton + N-Formyl-L-glutamate + 5,6,7,8-Tetrahydrofolate in the cytosol. 5-Formyltetrahydrofolate:L-glutamate N-formiminotransferase, encoded by WP_002365369.1 or HMPREF9506_RS12525.
- ATP + L-glutamate + 5,6,7,8-Tetrahydrofolate -> ADP + proton + hydrogenphosphate + Tetrahydrofolyl-[Glu](2) in the cytosol. TetrahydrofolateL-glutamate gamma-ligase (ADP-forming) (EC 6.3.2.17), encoded by 749503.3.153_11_19.peg.
- ATP + Formate + 5,6,7,8-Tetrahydrofolate -> 10-Formyltetrahydrofolate + ADP + hydrogenphosphate in the cytosol. Formate-Tetrahydrofolate Ligase (EC 6.3.2.17), encoded by HMPREF9506_RS15310 or WP_002369307.1.
- 10-Formyltetrahydrofolate + ATP + 4 L-glutamate -> 10-formyltetrahydrofolate-[Glu](5) + ADP + 3 Water + proton + hydrogenphosphate in the cytosol. Folylpolyglutamate Synthetase (10Fthf) (EC 6.3.2.17), encoded by HMPREF9506_RS04500 and HMPREF9506_RS04500.
- Water + 5,10-Methenyltetrahydrofolate <-> 10-Formyltetrahydrofolate + proton in the cytosol. Methenyltetrahydrofolate Cyclohydrolase (EC 3.5.4.9), encoded by (WP_002369307.1 or HMPREF9506_RS15310) or (HMPREF9506_RS10535 and HMPREF9506_RS10535).
- 5-Formiminotetrahydrofolate + L-glutamate <-> N-Formimidoyl-L-glutamate + proton + 5,6,7,8-Tetrahydrofolate in the cytosol. Glutamate formiminotransferase (EC 2.1.2.5) @ Glutamate formyltransferase, encoded by HMPREF9506_RS12525 or WP_002365369.1.
- Glycine + Nicotinamide adenine dinucleotide + 5,6,7,8-Tetrahydrofolate -> Carbon dioxide + 5,10-Methylenetetrahydrofolate + Nicotinamide adenine dinucleotide - reduced + Ammonium in the cytosol. Glycine Cleavage System (EC 2.1.2.10), encoded by WP_002369276.1 or HMPREF9506_RS15055.
- 5-Methyltetrahydrofolate + Nicotinamide adenine dinucleotide phosphate <-> 2 proton + 5,10-Methylenetetrahydrofolate + Nicotinamide adenine dinucleotide phosphate - reduced in the cytosol. methylenetetrahydrofolate reductase NADPH2 (EC 1.5.1.20), no gene assigned.
- 5,10-Methylenetetrahydrofolate + Nicotinamide adenine dinucleotide phosphate <-> 5,10-Methenyltetrahydrofolate + Nicotinamide adenine dinucleotide phosphate - reduced in the cytosol. Methylenetetrahydrofolate Dehydrogenase (NADP) (EC 1.5.1.5), encoded by HMPREF9506_RS10535 and HMPREF9506_RS10535.
- 5-formyltetrahydrofolate(2-) + proton <-> Water + 5,10-Methenyltetrahydrofolate in the cytosol. aminomethyltransferase, encoded by WP_002369276.1 or HMPREF9506_RS15055.
- N2-Formyl-N1-(5-phospho-D-ribosyl)glycinamide + 2 proton + 5,6,7,8-Tetrahydrofolate <-> N1-(5-Phospho-D-ribosyl)glycinamide + Water + 5,10-Methenyltetrahydrofolate in the cytosol. rxn03005, encoded by WP_002369276.1 or HMPREF9506_RS15055.
- 2-Amino-4-hydroxy-6-hydroxymethyl-7,8-dihydropteridine diphosphate + 4-Aminobenzoate -> Dihydropteroate + Diphosphate in the cytosol. dihydropteroate synthase (EC 2.5.1.15), encoded by 749503.3.2053.peg.
- 7,8-dihydroneopterin 3-triphosphate(4-) + 3 Water -> Dihydroneopterin + 2 proton + 3 hydrogenphosphate in the cytosol. alkaline phosphatase (Dihydroneopterin) (EC 3.1.3.1), encoded by HMPREF9506_RS04920 or WP_002365280.1 or WP_002361977.1.
- Dihydroneopterin -> 2-Amino-4-hydroxy-6-hydroxymethyl-7,8-dihydropteridine + glycolaldehyde in the cytosol. dihydroneopterin aldolase (EC 4.1.2.25), encoded by 749503.3.2048_7.peg.
- 2-Amino-4-hydroxy-6-hydroxymethyl-7,8-dihydropteridine + ATP -> 2-Amino-4-hydroxy-6-hydroxymethyl-7,8-dihydropteridine diphosphate + AMP + proton in the cytosol. 2-amino-4-hydroxy-6-hydroxymethyldihydropteridine diphosphokinase (EC 2.7.6.3), encoded by 749503.3.2049.peg.
- meso-2,6-Diaminoheptanedioate + Water + Nicotinamide adenine dinucleotide phosphate <-> proton + L-2-Amino-6-oxopimelate + Nicotinamide adenine dinucleotide phosphate - reduced + Ammonium in the cytosol. Meso-diaminopimelate D-dehydrogenase (EC 1.4.1.16), encoded by 749503.3.2438.peg.
- 5-formyltetrahydrofolate(2-) + ATP -> ADP + 5,10-Methenyltetrahydrofolate + hydrogenphosphate in the cytosol. 5-Formethyltetrahydrofolate Cyclo-Ligase (EC 6.3.3.2), encoded by WP_002384041.1 or HMPREF9506_RS06605.
- GTP + Water -> Formamidopyrimidine nucleoside triphosphate in the cytosol. GTP 7, 8-8, 9-Dihydrolase (EC 3.5.4.16), encoded by HMPREF9506_RS14400 or (WP_002386644.1 or HMPREF9506_RS18150).
- Formamidopyrimidine nucleoside triphosphate + Water -> 2,5-Diaminopyrimidine nucleoside triphosphate + Formate + proton in the cytosol. Formamidopyrimidine Nucleoside Triphosphate 7, 8-8, 9-Dihydrolase (EC 3.5.4.16), encoded by HMPREF9506_RS14400 or (WP_002386644.1 or HMPREF9506_RS18150).
- 2,5-Diaminopyrimidine nucleoside triphosphate -> 2,5-Diamino-6-(5-triphosphoryl-3,4-trihydroxy-2-oxopentyl)- amino-4-oxopyrimidine in the cytosol. GTP 7, 8-8, 9-Dihydrolase (EC 3.5.4.16), encoded by HMPREF9506_RS14400 or (HMPREF9506_RS18150 or WP_002386644.1).
- 7,8-dihydroneopterin 3-triphosphate(4-) + Water -> 2,5-Diamino-6-(5-triphosphoryl-3,4-trihydroxy-2-oxopentyl)- amino-4-oxopyrimidine in the cytosol. 2-Amino-4-Hydroxy-6- (Erythro-1, 2, 3-Trihydroxypropyl) Dihydropteridine Triphosphate 7, 8-8, 9-Dihydrolase (EC 3.5.4.16), encoded by HMPREF9506_RS14400 or (WP_002386644.1 or HMPREF9506_RS18150).

Genes: WP_002365369.1, HMPREF9506_RS12525, WP_002387309.1, HMPREF9506_RS04920, WP_002365280.1, WP_002361977.1, 749503.3.2438.peg, WP_002386810.1, WP_002355209.1, HMPREF9506_RS16010, 749503.3.2369_12.peg, 749503.3.791_12.peg, 749503.3.153_11_19.peg, 749503.3.2048_7.peg, HMPREF9506_RS14410, WP_002387594.1, WP_002379447.1, 749503.3.2053.peg, WP_002369276.1, HMPREF9506_RS15055, HMPREF9506_RS04500, WP_002384041.1, HMPREF9506_RS06605, HMPREF9506_RS15310, WP_002369307.1, 749503.3.2049.peg, HMPREF9506_RS10535, HMPREF9506_RS14400, WP_002386644.1, HMPREF9506_RS18150